Cardiolipin Biosynthesis CL(18:2(9Z,12Z)/18:1(9Z)/22:5(7Z,10Z,13Z,16Z,19Z)/20:2(11Z,14Z)) (SMP0217551)

Organism: Homo sapiens
Category: Metabolic

Description:
Cardiolipin (CL) is an important component of the inner mitochondrial membrane where it constitutes about 20% of the total lipid composition. It is essential for the optimal function of numerous enzymes that are involved in mitochondrial energy metabolism (Wikipedia). Cardiolipin biosynthesis occurs mainly in the mitochondria, but there also exists an alternative synthesis route for CDP-diacylglycerol that takes place in the endoplasmic reticulum. This second route may supplement this pathway. All membrane-localized enzymes are coloured dark green in the image. First, dihydroxyacetone phosphate (or glycerone phosphate) from glycolysis is used by the cytosolic enzyme glycerol-3-phosphate dehydrogenase [NAD(+)] to synthesize sn-glycerol 3-phosphate. Second, the mitochondrial outer membrane enzyme glycerol-3-phosphate acyltransferase esterifies an acyl-group to the sn-1 position of sn-glycerol 3-phosphate to form 1-acyl-sn-glycerol 3-phosphate (lysophosphatidic acid or LPA). Third, the enzyme 1-acyl-sn-glycerol-3-phosphate acyltransferase converts LPA into phosphatidic acid (PA or 1,2-diacyl-sn-glycerol 3-phosphate) by esterifying an acyl-group to the sn-2 position of the glycerol backbone. PA is then transferred to the inner mitochondrial membrane to continue cardiolipin synthesis. Fourth, magnesium-dependent phosphatidate cytidylyltransferase catalyzes the conversion of PA into CDP-diacylglycerol. Fifth, CDP-diacylglycerol--glycerol-3-phosphate 3-phosphatidyltransferase synthesizes phosphatidylglycerophosphate (PGP). Sixth, phosphatidylglycerophosphatase and protein-tyrosine phosphatase dephosphorylates PGP to form phosphatidylglycerol (PG). Last, cardiolipin synthase catalyzes the synthesis of cardiolipin by transferring a phosphatidyl group from a second CDP-diacylglycerol to PG. It requires a divalent metal cation cofactor.

References:
PMID 16678169, PMID 21173190, PMID 22409430, PMID 18238778, PMID 16460752, PMID 24549054, PMID 7772607, PMID 14702039, PMID 17974005